One subsystem of Path2Models BMID000000140712, a genome-scale metabolic model of Neisseria meningitidis serogroup B (strain MC58): 4 reactions and 11 genes.
The model assigns no subsystems; reactions are grouped by the KEGG pathway of their KEGG reaction, so a group may be only a fragment of its pathway. Arrows are two-way because the pipeline did not curate directions.

- H(+) + dTDP-4-dehydro-6-deoxy-L-mannose(2-) + NADPH ⇌ NADP(+) + dTDP-6-deoxy-beta-L-mannose in the intracellular. dTDP-6-deoxy-L-talose:NADP+ 4-oxidoreductase (EC 1.1.1.133, 1.1.1.134), encoded by NMB0756 or MetaCyc_GHGG_787_MONOMER. KEGG R02776, R02777.
- dTDP-4-dehydro-6-deoxy-L-mannose(2-) ⇌ dTDP-4-dehydro-6-deoxy-alpha-D-glucose in the intracellular. dTDP-4-dehydro-6-deoxy-D-glucose 3,5-epimerase (EC 5.1.3.13), encoded by NMB0081 or MetaCyc_GHGG_787_MONOMER. KEGG R06514.
- H2O + dTDP-4-dehydro-6-deoxy-alpha-D-glucose ⇌ dTDP-alpha-D-glucose in the intracellular. dTDPglucose 4,6-hydro-lyase (EC 4.2.1.46), encoded by NMB0063 or NMB0079 or MetaCyc_GHGG_69_MONOMER or MetaCyc_GHGG_85_MONOMER. KEGG R06513.
- H(+) + diphosphate(3-) + dTDP-alpha-D-glucose ⇌ H(+) + dTTP(3-) + alpha-D-glucose 1-phosphate(2-) in the intracellular. dTTP:alpha-D-glucose-1-phosphate thymidylyltransferase (EC 2.7.7.24, 2.7.7.33), encoded by NMB0062 or NMB0080 or MetaCyc_GHGG_68_MONOMER or MetaCyc_GHGG_86_MONOMER. KEGG R02328.

Subsystem: Polyketide sugar unit biosynthesis